Ylipolytica (BioSystemsUM/merlinv4_paper): Valine Leucine and Isoleucine Metabolism
Organism: Yarrowia lipolytica CLIB122
25 reactions and 13 genes.

reaction | equation | compartment | EC | gene rule | PMID
ILETAm: isoleucine transaminase mitochondrial | 2_Oxoglutarate + L_Isoleucine ⇌ L_Glutamate + S 3 Methyl 2 oxopentanoate | mitochondrion | 2.6.1.42 | YALI0D01265g | -
LEUTAm: leucine transaminase mitochondrial | 2_Oxoglutarate + L_Leucine ⇌ L_Glutamate + 4 Methyl 2 oxopentanoate | mitochondrion | 2.6.1.42, 2.6.1.6, 2.6.1.67 | YALI0D01265g | -
ILETRS: Isoleucyl tRNA synthetase | ATP + L_Isoleucine + tRNA Ile → AMP + Diphosphate + L Isoleucyl tRNA Ile | cytoplasm | 6.1.1.5 | YALI0C10780g and YALI0A00264g | -
ILETRSm: isoleucyl tRNA synthetase mitochondrial | ATP + L_Isoleucine + tRNA Ile → AMP + Diphosphate + L Isoleucyl tRNA Ile | mitochondrion | 6.1.1.5 | YALI0C10780g and YALI0A00264g | -
LEUTRS: Leucyl tRNA synthetase | ATP + L_Leucine + tRNA Leu → AMP + Diphosphate + L Leucyl tRNA Leu | cytoplasm | 6.1.1.4 | (YALI0F02299g) or (YALI0E24607g) | -
LEUTRSm: leucyl tRNA synthetase mitochondrial | ATP + L_Leucine + tRNA Leu → AMP + Diphosphate + L Leucyl tRNA Leu | mitochondrion | 6.1.1.4 | (YALI0F02299g) or (YALI0E24607g) | -
OMCDCm: 2 oxo 4 methyl 3 carboxypentanoate decarboxylation | H + 3 Carboxy 4 methyl 2 oxopentanoate → CO2 + 4 Methyl 2 oxopentanoate | mitochondrion | 1.1.1.85 | YALI0D01265g | -
ACHBSm: 2 aceto 2 hydroxybutanoate synthase mitochondrial | H + Pyruvate + 2_Oxobutanoate → CO2 + S 2 Aceto 2 hydroxybutanoate | mitochondrion | 2.2.1.6 | YALI0C09636g and YALI0C00253g | -
KARA2im: ketol acid reductoisomerase 2 Aceto 2 hydroxybutanoate mitochondrial | H + Nicotinamide adenine dinucleotide phosphate reduced + S 2 Aceto 2 hydroxybutanoate → NADP+ + R 2 3 Dihydroxy 3 methylpentanoate | mitochondrion | 1.1.1.86 | YALI0D03135g | -
DHAD2m: dihydroxy acid dehydratase 2 3 dihydroxy 3 methylpentanoate mitochondrial | R 2 3 Dihydroxy 3 methylpentanoate → H2O + S 3 Methyl 2 oxopentanoate | mitochondrion | 4.2.1.9 | YALI0C23408g | -
ACLSm: acetolactate synthase mitochondrial | H + 2 Pyruvate → CO2 + S 2 Acetolactate | mitochondrion | 2.2.1.6 | YALI0C09636g and YALI0C00253g | -
KARA1im: acetohydroxy acid isomeroreductase mitochondrial | H + Nicotinamide adenine dinucleotide phosphate reduced + S 2 Acetolactate → NADP+ + R 2 3 Dihydroxy 3 methylbutanoate | mitochondrion | 1.1.1.383, 1.1.1.86 | YALI0D03135g | -
DHAD1m: dihydroxy acid dehydratase 2 3 dihydroxy 3 methylbutanoate mitochondrial | R 2 3 Dihydroxy 3 methylbutanoate → H2O + 3 Methyl 2 oxobutanoate | mitochondrion | 4.2.1.9 | YALI0C23408g | -
IPPSm: 2 isopropylmalate synthase mitochondrial | H2O + Acetyl_CoA + 3 Methyl 2 oxobutanoate → H + Coenzyme_A + 3 Carboxy 3 hydroxy 4 methylpentanoate | mitochondrion | 2.3.3.13 | YALI0B07447g | -
ILETA: isoleucine transaminase | 2_Oxoglutarate + L_Isoleucine ⇌ L_Glutamate + S 3 Methyl 2 oxopentanoate | cytoplasm | 2.6.1.42 | YALI0D01265g | -
LEUTA: leucine transaminase | 2_Oxoglutarate + L_Leucine ⇌ L_Glutamate + 4 Methyl 2 oxopentanoate | cytoplasm | 2.6.1.42, 2.6.1.6, 2.6.1.67 | YALI0D01265g | -
VALTA: valine transaminase | 2_Oxoglutarate + L_Valine ⇌ L_Glutamate + 3 Methyl 2 oxobutanoate | cytoplasm | 2.6.1.42, 2.6.1.6 | YALI0D01265g | -
IPPS: 2 isopropylmalate synthase | H2O + Acetyl_CoA + 3 Methyl 2 oxobutanoate → H + Coenzyme_A + 3 Carboxy 3 hydroxy 4 methylpentanoate | cytoplasm | 2.3.3.13 | YALI0B07447g | -
IPPMIb: 2 isopropylmalate hydratase | H2O + 2_Isopropylmaleate ⇌ 3 Carboxy 3 hydroxy 4 methylpentanoate | cytoplasm | 4.2.1.33 | YALI0B01364g | -
IPMD: 3 isopropylmalate dehydrogenase | NAD+ + 3 Carboxy 2 hydroxy 4 methylpentanoate → H + 3 Carboxy 4 methyl 2 oxopentanoate + Nicotinamide adenine dinucleotide reduced | cytoplasm | 1.1.1.85 | - | -
OMCDC: 2 Oxo 4 methyl 3 carboxypentanoate decarboxylation | H + 3 Carboxy 4 methyl 2 oxopentanoate → CO2 + 4 Methyl 2 oxopentanoate | cytoplasm | 1.1.1.85 | YALI0D01265g | -
IPPMIa: 3 isopropylmalate dehydratase | 3 Carboxy 2 hydroxy 4 methylpentanoate ⇌ H2O + 2_Isopropylmaleate | cytoplasm | 4.2.1.33 | YALI0B01364g | -
VALTRS: Valyl tRNA synthetase | ATP + L_Valine + tRNA Val → AMP + Diphosphate + L Valyl tRNA Val | cytoplasm | 6.1.1.9 | YALI0F20218g | -
VALTRSm: valyl tRNA synthetase mitochondrial | ATP + tRNA Val + L_Valine → AMP + Diphosphate + L Valyl tRNA Val | mitochondrion | 6.1.1.9 | YALI0F20218g | -
ACACCT: Acetyl-CoA:acetoacetyl-CoA transferase | Acetyl_CoA + Acetoacetate → Acetate + Acetoacetyl_CoA | cytoplasm | 2.8.3.8, 2.8.3.9 | YALI00F26587g | -

Genes: YALI0D01265g, YALI0C10780g, YALI0A00264g, YALI0B07447g, YALI0F02299g, YALI0E24607g, YALI0C09636g, YALI0C00253g, YALI0C23408g, YALI0B01364g, YALI0D03135g, YALI0F20218g, YALI00F26587g